Path2Models BMID000000141479: genome-scale metabolic model of Helicobacter pylori (strain J99 / ATCC 700824)
Generated automatically from KEGG and MetaCyc with the SuBliMinaL Toolbox for the Path2Models project (PMID 24180668). The file also holds 1218 placeholder transport steps without genes, one for each metabolite, which are not listed.

The model has 1172 reactions, 2376 metabolites and 732 genes. Metabolites by compartment: intracellular 1172, extracellular 1171, biomass 33.
The model assigns no subsystems; reactions are grouped by the KEGG pathway of their KEGG reaction, so a group may be only a fragment of its pathway. Arrows are two-way because the pipeline did not curate directions.

Subsystems (reactions, genes):
- Reactions with no subsystem: 463, 219
- Purine metabolism: 65, 58
- Pyrimidine metabolism: 50, 53
- Fatty acid biosynthesis: 43, 10
- Arginine and proline metabolism: 42, 31
- Glycolysis / Gluconeogenesis: 34, 34
- Cysteine and methionine metabolism: 29, 25
- Amino sugar and nucleotide sugar metabolism: 27, 31
- Phenylalanine, tyrosine and tryptophan biosynthesis: 27, 31
- Aminoacyl-tRNA biosynthesis: 26, 51
- Alanine, aspartate and glutamate metabolism: 24, 27
- Glycine, serine and threonine metabolism: 22, 27
- Pyruvate metabolism: 22, 28
- Folate biosynthesis: 22, 21
- Methane metabolism: 20, 26
- Pentose phosphate pathway: 20, 28
- Pantothenate and CoA biosynthesis: 20, 21
- Lipopolysaccharide biosynthesis: 20, 29
- Citrate cycle (TCA cycle): 19, 19
- Glycerophospholipid metabolism: 19, 26
- Glyoxylate and dicarboxylate metabolism: 18, 19
- Biotin metabolism: 18, 14
- Carbon fixation pathways in prokaryotes: 17, 29
- One carbon pool by folate: 17, 10
- Lysine biosynthesis: 16, 22
- Valine, leucine and isoleucine biosynthesis: 16, 4
- Terpenoid backbone biosynthesis: 16, 20
- Carbon fixation in photosynthetic organisms: 14, 21
- Glutathione metabolism: 14, 10
- Fructose and mannose metabolism: 13, 14
- Peptidoglycan biosynthesis: 13, 18
- Nicotinate and nicotinamide metabolism: 13, 12
- Porphyrin and chlorophyll metabolism: 13, 23
- Ubiquinone and other terpenoid-quinone biosynthesis: 11, 6
- Riboflavin metabolism: 11, 13
- Nitrogen metabolism: 10, 13
- Butanoate metabolism: 9, 10
- Valine, leucine and isoleucine degradation: 9, 13
- Thiamine metabolism: 9, 10
- Vitamin B6 metabolism: 8, 7
- Phenylalanine metabolism: 7, 5
- Cyanoamino acid metabolism: 6, 7
- D-Glutamine and D-glutamate metabolism: 6, 12
- Selenocompound metabolism: 6, 6
- Glycerolipid metabolism: 6, 9
- Benzoate degradation: 6, 4
- Starch and sucrose metabolism: 5, 6
- Galactose metabolism: 5, 6
- Biosynthesis of unsaturated fatty acids: 5, 4
- Taurine and hypotaurine metabolism: 5, 9
- Tryptophan metabolism: 5, 5
- Propanoate metabolism: 5, 11
- Tyrosine metabolism: 4, 2
- Styrene degradation: 4, 2
- Glucosinolate biosynthesis: 3, 2
- Lysine degradation: 3, 2
- beta-Alanine metabolism: 3, 5
- Polycyclic aromatic hydrocarbon degradation: 3, 1
- Xylene degradation: 3, 3
- Dioxin degradation: 3, 2
- Pentose and glucuronate interconversions: 2, 4
- Atrazine degradation: 2, 5
- Sulfur metabolism: 2, 4
- Novobiocin biosynthesis: 2, 3
- Isoquinoline alkaloid biosynthesis: 2, 1
- Tropane, piperidine and pyridine alkaloid biosynthesis: 2, 2
- D-Alanine metabolism: 2, 4
- Streptomycin biosynthesis: 2, 2
- Butirosin and neomycin biosynthesis: 2, 2
- Caprolactam degradation: 2, 1
- Monoterpenoid biosynthesis: 2, 0
- Inositol phosphate metabolism: 1, 2
- Synthesis and degradation of ketone bodies: 1, 2
- Benzoxazinoid biosynthesis: 1, 3
- Tetracycline biosynthesis: 1, 4
- Aflatoxin biosynthesis: 1, 4
- Arachidonic acid metabolism: 1, 1
- Zeatin biosynthesis: 1, 1
- Biosynthesis of ansamycins: 1, 1
- Phosphonate and phosphinate metabolism: 1, 1
- Chloroalkane and chloroalkene degradation: 1, 1
- Aminobenzoate degradation: 1, 1
- Nitrotoluene degradation: 1, 4
- Fatty acid degradation: 1, 1
- alpha-Linolenic acid metabolism: 1, 1
- C5-Branched dibasic acid metabolism: 1, 0
- Primary bile acid biosynthesis: 1, 0

Biomass reaction BIOMASS_REACTION: glycine + L-tyrosine zwitterion + L-aspartate(1-) + L-lysinium(1+) + L-threonine zwitterion + L-isoleucine zwitterion + L-leucine zwitterion + L-valine zwitterion + L-argininium(1+) + L-asparagine zwitterion + glutamate(1-) + L-glutamine zwitterion + L-proline + L-histidine zwitterion + L-alanine zwitterion + L-serine + L-cysteine zwitterion + L-methionine zwitterion + L-phenylalanine + L-tryptophan zwitterion + AMP + GMP(3-) + CMP + UMP(2-) + dAMP + dGMP(2-) + dCMP(2-) + dTMP + glycogen + ATP => ADP + phosphate + biomass